One subsystem of Phycisphaera-mikurensis (paromita98/RECONSTRUCTION-OF-GENOME-SCALE-METABOLIC-MODEL), a genome-scale metabolic model of Phycisphaera mikurensis: 4 reactions.

1. acetyl-CoA:L-serine O-acetyltransferase, EC 2.3.1.30
   Acetyl-CoA + L-Serine → CoA + O-Acetyl-L-serine  (cytosol)

2. Glutathione:protein-disulfide oxidoreductase, EC 1.8.4.2
   2 GSH + Insulin ⇌ Oxidized glutathione + Insulin dithiol  (cytosol)

3. Glutathione:protein-disulfide oxidoreductase, EC 1.8.4.2
   Oxidized glutathione + Protein dithiol ⇌ 2 GSH + Protein disulfide  (cytosol)

4. glutaredoxin reductase, EC 1.8.4.2
   2 GSH + glutaredoxin (oxidized) ⇌ Oxidized glutathione + glutaredoxin (reduced)  (cytosol)

Subsystem: L-cysteine biosynthesis VII (from S-sulfo-L-cysteine)